AGORA2 Lactobacillus casei W56: Selenoamino acid metabolism
Organism: Lactobacillus casei W56
4 reactions and 6 genes.
Reactions are grouped by the subsystem they have in other AGORA2 strains.

- H2O + selenomethionine <-> 2-Oxobutanoate + Methaneselenol + Ammonium in the cytoplasm. Cystathionine Gamma-Lyase (EC 4.4.1.1), encoded by 1215914.3.3255.peg or 1215914.3.673.peg. KEGG R04770.
- H2O + Se-Adenosylselenohomocysteine -> Adenosine + Selenohomocysteine in the cytoplasm. Se-Adenosylselenohomocysteine Hydrolase (EC 3.3.1.1), encoded by BN194_RS14510. MetaNetX MNXR4794.
- Selenohomocysteine + L-serine -> H2O + Selenocystathionine in the cytoplasm. Selanocystathionine Beta-Synthase (EC 4.2.1.22), encoded by BN194_RS15525. MetaNetX MNXR4803.
- Selenophosphate + L-Seryl-tRNA(Sec) -> H+ + phosphate + L-Selenocysteinyl-tRNA(Sec) in the cytoplasm. selenocysteine synthase (EC 2.9.1.1), encoded by BN194_RS05600 or BN194_RS09375.